Organism: Bos taurus
Category: Metabolite Pathway / Metabolic
Propagated by homology from SMP0034417

Reactions and transport:
1. NADH + Dihydroxyacetone phosphate + Hydrogen Ion => NAD + Glycerol 3-phosphate; catalyst: Glycerol-3-phosphate dehydrogenase [NAD(+)], cytoplasmic (GPD1)
2. Eicosanoyl-CoA + Glycerol 3-phosphate => Coenzyme A + LPA(20:0/0:0); catalyst: Dihydroxyacetone phosphate acyltransferase (GNPAT)
3. Transport: LPA(20:0/0:0) [Mitochondrial Outer Membrane] => LPA(20:0/0:0) [Endoplasmic Reticulum Membrane]
4. Isotetracosanoyl-CoA + LPA(20:0/0:0) => Coenzyme A + PA(20:0/i-24:0); catalyst: 1-acyl-sn-glycerol-3-phosphate acyltransferase alpha (AGPAT1)
5. Water + PA(20:0/i-24:0) => DG(20:0/i-24:0/0:0) + Phosphate; catalyst: Lipin 1 (LPIN1)
6. Isotetracosanoyl-CoA + DG(20:0/i-24:0/0:0) => Coenzyme A + TG(20:0/i-24:0/i-24:0); catalyst: Diacylglycerol O-acyltransferase 1 (DGAT1)

Linked pathways:
Glycolysis via Dihydroxyacetone phosphate

Proteins:
Glycerol-3-phosphate dehydrogenase [NAD(+)], cytoplasmic (GPD1, Q5EA88); Dihydroxyacetone phosphate acyltransferase (GNPAT, A4IF87); Lipin 1 (LPIN1, E1BPE8); Diacylglycerol O-acyltransferase 1 (DGAT1, Q8MK44); 1-acyl-sn-glycerol-3-phosphate acyltransferase alpha (AGPAT1, Q95JH2)

Metabolites:
Coenzyme A; DG(20:0/i-24:0/0:0); Dihydroxyacetone phosphate; Eicosanoyl-CoA; Glycerol 3-phosphate; Hydrogen Ion; Isotetracosanoyl-CoA; LPA(20:0/0:0); NAD; NADH; PA(20:0/i-24:0); Phosphate; TG(20:0/i-24:0/i-24:0); Water

Summary:
A triglyceride (TG, triacylglycerol, TAG, or triacylglyceride) is an ester derived from glycerol and three fatty acids. Triglycerides are the main constituents of body fat in humans and other animals, as well as vegetable fat. They are also present in the blood to enable the bidirectional transference of adipose fat and blood glucose from the liver, and are a major component of human skin oils (Wikipedia). De novo biosynthesis of triglycerides is also known as the phosphatidic acid pathway, and it is mainly associated with the liver and adipose tissue. All membrane-localized enzymes are coloured dark green in the image. First, dihydroxyacetone phosphate (or glycerone phosphate) from glycolysis is used by the cytosolic enzyme glycerol-3-phosphate dehydrogenase [NAD(+)] to synthesize sn-glycerol 3-phosphate. Second, the mitochondrial outer membrane enzyme glycerol-3-phosphate acyltransferase esterifies an acyl-group to the sn-1 position of sn-glycerol 3-phosphate to form 1-acyl-sn-glycerol 3-phosphate (lysophosphatidic acid or LPA). The next three steps are localized to the endoplasmic reticulum membrane. The enzyme 1-acyl-sn-glycerol-3-phosphate acyltransferase converts LPA into phosphatidic acid (1,2-diacyl-sn-glycerol 3-phosphate) by esterifying an acyl-group to the sn-2 position of the glycerol backbone. Next, magnesium-dependent phosphatidate phosphatase catalyzes the conversion of phosphatidic acid into diacylglycerol. Last, the enzyme diacylglycerol O-acyltransferase synthesizes triacylglycerol from diacylglycerol and a fatty acyl-CoA.

References:
PMID 8944226, PMID 16305752, PMID 11860120, PMID 19393038, PMID 11827942, PMID 12077321

Pathway: De Novo Triacylglycerol Biosynthesis TG(20:0/i-24:0/i-24:0) (SMP0109436, PW110479)